One subsystem of 1121308.8.PATRIC.KEGGprot.bhi (csbl/cdifficile_diet_interactions), a genome-scale metabolic model of an organism or community that the file does not name: 4 reactions and 4 genes.
The model file names no subsystems; reactions are grouped by the subsystem or pathway that their identifiers have in BiGG, VMH, KEGG or MetaCyc, so a group may be only a fragment of its pathway.
Identifiers like now:GBF35_11770 are KEGG genes, often of other species, which seem to stand in for this genome's matching genes.

1. Beta-D-Glucosyl-2-Coumarinate Glucohydrolase, EC 3.2.1.21
   beta-D-Glucosyl-2-coumarinate + H2O <-> 2-Coumarinate + beta-D-Glucose  (cytosol)
   Genes: now:GBF35_11770 or noa:BKM31_32915

2. phenylacrylic acid decarboxylase, EC 4.1.1.-
   4-Coumarate + H+ -> 4-Vinylphenol + CO2  (cytosol)
   Genes: din:Selin_2041

3. rxn02415, EC 4.1.1.-
   Caffeate + H+ -> 3,4-Dihydroxystyrene + CO2  (cytosol)
   Genes: din:Selin_2041

4. S-Adenosyl-L-Methionine:Caffeoyl-Coa 3-O-Methyltransferase, EC 2.1.1.104
   5-Hydroxyferuloyl-CoA + S-Adenosyl-L-methionine <-> Sinapoyl-CoA + S-Adenosyl-homocysteine + H+  (cytosol)
   Genes: bce:BC4378

Genes: now:GBF35_11770, noa:BKM31_32915, din:Selin_2041, bce:BC4378

Subsystem: Phenylpropanoid biosynthesis